A KEGG organism pathway
Organism: Rickettsia canadensis McKiel (Prokaryotes > Bacteria > Alphaproteobacteria > Rickettsia)
Derived from the reference map by orthology, which does not show that the pathway is active here.

Genes
* A1E_04085: hypothetical protein [K03555]
* A1E_05630: DNA mismatch repair protein [K03572]
* A1E_03035: DNA helicase II [K03657; EC 5.6.2.4]
* A1E_04470: exodeoxyribonuclease VII large subunit [K03601; EC 3.1.11.6]
* A1E_03715: exodeoxyribonuclease VII small subunit [K03602; EC 3.1.11.6]
* rho (A1E_02745): transcription termination factor Rho [K07462; EC 3.1.-.-]
* A1E_05365: single-strand DNA-binding protein [K03111]
* A1E_04975: DNA polymerase III subunit alpha [K02337; EC 2.7.7.7]
* A1E_03260: DNA polymerase III subunit beta [K02338; EC 2.7.7.7]
* A1E_05545: DNA polymerase III subunits gamma and tau [K02343; EC 2.7.7.7]
* A1E_00875: hypothetical protein [K02340; EC 2.7.7.7]
* A1E_00980: DNA polymerase III subunit delta [K02341; EC 2.7.7.7]
* A1E_01105: DNA polymerase III subunit epsilon [K02342; EC 2.7.7.7]
* A1E_05580: DNA polymerase III subunit chi [K02339; EC 2.7.7.7]
* A1E_04715: DNA ligase [K01972; EC 6.5.1.2]

This pathway is Mismatch repair - Rickettsia canadensis McKiel.
KEGG pathway rcm03430
Class: Genetic Information Processing > Replication and repair
